One subsystem of N_pharaonis (ankueken/network_reduction_by_balanced_complexes), a genome-scale metabolic model of an organism or community that the file does not name: 13 reactions.
The model file names no subsystems; reactions are grouped by the subsystem or pathway that their identifiers have in BiGG, VMH, KEGG or MetaCyc, so a group may be only a fragment of its pathway.

1. Butanoyl-CoA:oxygen 2-oxidoreductase
   Butyryl-CoA + FAD => FADH2 + Crotonyl-CoA  (intracellular)

2. (S)-3-Hydroxybutanoyl-CoA hydro-lyase
   H2O + Crotonyl-CoA => (S)-3-Hydroxybutyryl-CoA  (intracellular)

3. (S)-3-Hydroxybutanoyl-CoA hydro-lyase
   (S)-3-Hydroxybutyryl-CoA => H2O + Crotonyl-CoA  (intracellular)

4. (S)-3-Hydroxybutanoyl-CoA:NAD+ oxidoreductase
   NAD + (S)-3-Hydroxybutyryl-CoA => NADH + Acetoacetyl-CoA + H+  (intracellular)

5. (S)-3-Hydroxybutanoyl-CoA:NAD+ oxidoreductase
   NADH + Acetoacetyl-CoA + H+ => NAD + (S)-3-Hydroxybutyryl-CoA  (intracellular)

6. Acetyl-CoA:acetyl-CoA C-acetyltransferase
   CoA + Acetoacetyl-CoA => 2 Acetyl-CoA  (intracellular)

7. Acetyl-CoA:acetyl-CoA C-acetyltransferase
   2 Acetyl-CoA => CoA + Acetoacetyl-CoA  (intracellular)

8. Lauroyl-CoA:(acceptor) 2,3-oxidoreductase
   FAD + Lauroyl-CoA => (2E)-Dodecenoyl-CoA + FADH2  (intracellular)

9. Palmitoyl-CoA:oxygen 2-oxidoreductase
   FAD + Palmitoyl-CoA => (2E)-Hexadecenoyl-CoA + FADH2  (intracellular)

10. Tetradecanoyl-CoA:(acceptor) 2,3-oxidoreductase
   FAD + Myristoyl-CoA => (2E)-Tetradecenoyl-CoA + FADH2  (intracellular)

11. Octanoyl-CoA:oxygen 2-oxidoreductase
   FAD + Octanoyl-CoA => (2E)-Octenoyl-CoA + FADH2  (intracellular)

12. Hexanoyl-CoA:(acceptor) 2,3-oxidoreductase
   FAD + Hexanoyl-CoA => (2E)-Hexenoyl-CoA + FADH2  (intracellular)

13. Decanoyl-CoA:(acceptor) 2,3-oxidoreductase
   FAD + Decanoyl-CoA => (2E)-Decenoyl-CoA + FADH2  (intracellular)

Subsystem: Fatty Acid Degradation